A KEGG organism pathway
Organism: Amedibacterium intestinale 9CBEGH2 (Prokaryotes > Bacteria > other Bacillota > Amedibacterium)
The steps and any description are KEGG's general ones. This genome's genes are matched to them by orthology.

Genes
SecY (A9CBEGH2_22750): protein translocase subunit SecY [K03076]
A9CBEGH2_14740: hypothetical protein [K03073]
A9CBEGH2_14680: hypothetical protein [K03075]
secDF (A9CBEGH2_05370): protein translocase subunit SecDF [K12257]
A9CBEGH2_19370: hypothetical protein [K03217]
secA1 (A9CBEGH2_22350): protein translocase subunit SecA 1 [K03070; EC 7.4.2.8]
ffh (A9CBEGH2_08950): signal recognition particle protein [K03106; EC 3.6.5.4]
A9CBEGH2_05200: hypothetical protein [K03110]
sipS_1 (A9CBEGH2_08880): signal peptidase I S [K03100; EC 3.4.21.89]
sipS_2 (A9CBEGH2_08890): signal peptidase I S [K03100; EC 3.4.21.89]
sipS_3 (A9CBEGH2_21000): signal peptidase I S [K03100; EC 3.4.21.89]
lspA (A9CBEGH2_10470): lipoprotein signal peptidase [K03101; EC 3.4.23.36]

This pathway is Protein export - Amedibacterium intestinale 9CBEGH2.
KEGG pathway absi03060
Class: Genetic Information Processing > Folding, sorting and degradation

The protein export is the active transport of proteins from the cytoplasm to the exterior of the cell, or to the periplasmic compartment in Gram-negative bacteria. The sec dependent pathway is the general protein export system that transports newly synthesized proteins into or across the cell membrane. The translocation channel is formed from a conserved trimeric membrane protein complex, called the Sec61/SecY complex. The twin-arginine translocation (Tat) pathway is another protein transport system that transports folded proteins in bacteria, archaea, and chloroplasts. Many Tat systems comprise three functionally different membrane proteins, TatA, TatB, and TatC, but TatA and TatE seem to have overlapping functions, with TatA having by far the more important role.
